One subsystem of 38293.0 (lanl/friendlyNets), a genome-scale metabolic model of Photobacterium damselae: 6 reactions and 4 genes.
The model file names no subsystems; reactions are grouped by the subsystem or pathway that their identifiers have in BiGG, VMH, KEGG or MetaCyc, so a group may be only a fragment of its pathway.

1. 1,4-dihydroxy-2-naphthoate octaprenyltransferase, EC 2.5.1.74
   1-4-Dihydroxy-2-naphthoate + Farnesylfarnesylgeraniol → 2-Demethylmenaquinol 8 + CO2 + PPi  (cytosol)
   Genes: WP_005302615.1

2. S-adenosylmethione:2-demthylmenaquinole methyltransferase (menaquinone 8), EC 2.1.1.163
   S-Adenosyl-L-methionine + 2-Demethylmenaquinol 8 ⇌ S-Adenosyl-homocysteine + H+ + Menaquinol 8  (cytosol)
   Genes: WP_005302372.1

3. 5-demethylubiquinone-8 methyltransferase, EC 2.1.1.64
   2-Octaprenyl-3-methyl-5-hydroxy-6-methoxy-1,4-benzoquinol + S-Adenosyl-L-methionine ⇌ S-Adenosyl-homocysteine + H+ + Ubiquinol-8  (cytosol)
   Genes: WP_005299976.1

4. 2-Octaprenyl-6-methoxy-benzoquinol methylase, EC 2.1.1.201
   2-Octaprenyl-6-methoxy-1,4-benzoquinol + S-Adenosyl-L-methionine ⇌ 2-Octaprenyl3-methyl-6-methoxy- 1,4-benzoquinol + S-Adenosyl-homocysteine + H+  (cytosol)
   Genes: WP_005302372.1

5. GTP 7,8-8,9-dihydrolase, EC 3.5.4.16
   H2O + GTP → Formate + H+ + 7,8-Dihydroneopterin 3'-triphosphate  (cytosol)
   Genes: WP_005299068.1

6. 5-demethylubiquinone-8 methyltransferase, EC 2.1.1.64
   S-Adenosyl-L-methionine + 2-Octaprenyl-3-methyl-5-hydroxy-6-methoxy-1,4-benzoquinone → S-Adenosyl-homocysteine + H+ + Ubiquinol-8  (cytosol)

Genes: WP_005302615.1, WP_005299976.1, WP_005299068.1, WP_005302372.1

Subsystem: superpathway of chorismate metabolism